Valine, leucine and isoleucine degradation in Bacteroides fluxus YIT 12057
Subsystem of 763034.3 (emmamglass/ProbioticsAndWomensHealth), a genome-scale metabolic model of Bacteroides fluxus YIT 12057. It holds 11 reactions and 10 genes.
The model file names no subsystems; reactions are grouped by the subsystem or pathway that their identifiers have in BiGG, VMH, KEGG or MetaCyc, so a group may be only a fragment of its pathway.
Gene identifiers with a prefix, such as dml:Dmul_11600, appear to be sequence matches in KEGG and can belong to other species.

- Isovaleryl-CoA + FAD <=> Dimethylacryloyl-CoA + FADH2 in the cytosol. Isovaleryl-Coa Dehydrogenase (EC 1.3.8.4, 1.3.99.10, 1.3.99.3), encoded by dml:Dmul_11600 or lbj:LBJ_1648.
- L-Valine + 2-Oxoglutarate <=> L-Glutamate + 3-Methyl-2-oxobutanoate in the cytosol. Valine Transaminase (EC 2.6.1.42, 2.6.1.6), encoded by bun:Bun01g_01310.
- L-Isoleucine + 2-Oxoglutarate <=> 3MOP + L-Glutamate in the cytosol. Isoleucine Transaminase (EC 2.6.1.42), encoded by bun:Bun01g_01310.
- L-Leucine + 2-Oxoglutarate <=> 4MOP + L-Glutamate in the cytosol. BRANCHED-CHAINAMINOTRANSFERLEU-RXN (EC 2.6.1.42, 2.6.1.6, 2.6.1.67), encoded by bun:Bun01g_01310.
- TPP + H+ + 4MOP <=> 3-Methyl-1-hydroxybutyl-TPP + CO2 in the cytosol. 3-methyl-2-oxobutanoate dehydrogenase, 4-Methyl-2-oxopentanoate transforming (EC 1.2.4.4), encoded by sta:STHERM_c19760 or bcel:BcellWH2_03587.
- TPP + H+ + 3MOP <=> 2-Methyl-1-hydroxybutyl-TPP + CO2 in the cytosol. 3-methyl-2-oxobutanoate dehydrogenase, 3-Methyl-2-oxopentanoate transforming (EC 1.2.4.4), encoded by sta:STHERM_c19760 or bcel:BcellWH2_03587.
- TPP + H+ + 3-Methyl-2-oxobutanoate <=> CO2 + 2-Methyl-1-hydroxypropyl-TPP in the cytosol. 3-methyl-2-oxobutanoate dehydrogenase (EC 1.2.4.4), encoded by sta:STHERM_c19760 or bcel:BcellWH2_03587.
- 2-Methyl-1-hydroxypropyl-TPP + Lipoamide <=> TPP + S-(2-Methylpropionyl)-dihydrolipoamide in the cytosol. 3-methyl-2-oxobutanoate dehydrogenase, 2-Methyl-1-hydroxypropyl-ThPP transforming (EC 1.2.4.4), encoded by sta:STHERM_c19760 or bcel:BcellWH2_03587.
- ATP + Propionyl-CoA + H2CO3 => D-methylmalonyl-CoA + ADP + Phosphate + H+ in the cytosol. Propionyl-Coa Carboxylase (EC 6.4.1.3), encoded by bun:Bun01g_25650 or caby:Cabys_1887.
- L-methylmalonyl-CoA <=> D-methylmalonyl-CoA in the cytosol. Methylmalonyl-Coa Epimerase (EC 5.1.99.1), encoded by bhl:Bache_1686.
- L-methylmalonyl-CoA <=> Succinyl-CoA in the cytosol. (R)-Methylmalonyl-Coa Coa-Carbonylmutase (EC 5.4.99.2), encoded by bun:Bun01g_37890 or bhl:Bache_3333.

Genes: dml:Dmul_11600, lbj:LBJ_1648, bun:Bun01g_01310, bun:Bun01g_25650, caby:Cabys_1887, sta:STHERM_c19760, bcel:BcellWH2_03587, bhl:Bache_1686, bun:Bun01g_37890, bhl:Bache_3333